glyoxylate assimilation in an organism or community that the file does not name
Subsystem of agita_genomic (mishakula-group/Dechloromonas_agitata_GSM), a genome-scale metabolic model of an organism or community that the file does not name. It holds 6 reactions and 13 genes.

- 3-Hydroxypropanoyl-CoA-c0 <-> H2O-c0 + Acrylyl-CoA-c0 in the cytosol. 3-Hydroxypropionyl-CoA hydro-lyase (EC 4.2.1.17), encoded by NZ_KI912532_1_2270378_2272243. KEGG R03045; MetaNetX MNXR100691.
- H+-c0 + H2CO3-c0 <-> H2O-c0 + CO2-c0 in the cytosol. carbonate hydro-lyase (carbon-dioxide-forming) (EC 4.2.1.1), encoded by NZ_KI912532_1_15529_14618 and NZ_KI912532_1_21052_19811. KEGG R00132, R10092; MetaNetX MNXR100482.
- NADPH-c0 + Acrylyl-CoA-c0 -> NADP-c0 + Propionyl-CoA-c0 in the cytosol. propanoyl-CoA:NADP+ 2-oxidoreductase (EC 1.3.1.84), encoded by NZ_KI912532_1_1034650_1033676 or NZ_KI912532_1_3365485_3364511 or NZ_KI912532_1_489701_488727. KEGG R00919; MetaNetX MNXR102415.
- NADP-c0 + CoA-c0 + 3-Oxopropanoate-c0 <-> H+-c0 + NADPH-c0 + Malonyl-CoA-c0 in the cytosol. 3-oxopropanoate:NADP+ oxidoreductase (CoA-malonylating) (EC 1.2.1.18), encoded by NZ_KI912532_1_1338042_1336603 or NZ_KI912532_1_1972421_1970919. KEGG R00740; MetaNetX MNXR106663.
- ATP-c0 + H2CO3-c0 + Holo-[carboxylase]-c0 -> Phosphate-c0 + H+-c0 + ADP-c0 + Carboxybiotin-carboxyl-carrier protein-c0 in the cytosol. biotin-carboxyl-carrier-protein:carbon-dioxide ligase (ADP-forming) (EC 6.3.4.14), encoded by NZ_KI912532_1_1107628_1109628 or NZ_KI912532_1_1177021_1178355 or NZ_KI912532_1_791449_793437. KEGG R04385; MetaNetX MNXR96330.
- Acetyl-CoA-c0 + Carboxybiotin-carboxyl-carrier protein-c0 -> Malonyl-CoA-c0 + Holo-[carboxylase]-c0 in the cytosol. Acetyl-CoA:carbon-dioxide ligase (ADP-forming) (EC 2.1.3.15), encoded by NZ_KI912532_1_1892578_1893543 and NZ_KI912532_1_95131_94307. KEGG R04386; MetaNetX MNXR95220.

Genes: NZ_KI912532_1_15529_14618, NZ_KI912532_1_21052_19811, NZ_KI912532_1_1338042_1336603, NZ_KI912532_1_1972421_1970919, NZ_KI912532_1_1034650_1033676, NZ_KI912532_1_3365485_3364511, NZ_KI912532_1_489701_488727, NZ_KI912532_1_2270378_2272243, NZ_KI912532_1_1107628_1109628, NZ_KI912532_1_1177021_1178355, NZ_KI912532_1_791449_793437, NZ_KI912532_1_1892578_1893543, NZ_KI912532_1_95131_94307